Pathway: Metabolic pathways - Corynebacterium epidermidicanis (part 1 of 6)
KEGG pathway cei01100
Organism: Corynebacterium epidermidicanis (Prokaryotes > Bacteria > Actinomycetota > Corynebacterium)
Derived from the reference map by orthology, which does not show that the pathway is active here.
Class: Pathway map

Fatty acid biosynthesis, elongation (module M00083, complete in this genome):
1. Acetyl-[acyl-carrier protein] + Malonyl-[acyl-carrier protein] <=> Acetoacetyl-[acp]. Acetyl-[acyl-carrier protein] + Malonyl-[acyl-carrier protein] <=> Acetoacetyl-[acp] + CO2 + Acyl-carrier protein (R04355, EC 2.3.1.-). Catalysed by fatty acid synthase, bacteria type: fasB (CEPID_09975).
2. Acetoacetyl-[acp] <=> (3R)-3-Hydroxybutanoyl-[acyl-carrier protein]. (3R)-3-Hydroxybutanoyl-[acyl-carrier protein] + NADP+ <=> Acetoacetyl-[acp] + NADPH + H+ (R04533, EC 1.1.1.100, 2.3.1.-). Catalysed by 3-oxoacyl-[acyl-carrier protein] reductase: CEPID_09160; fatty acid synthase, bacteria type: fasB.
3. (3R)-3-Hydroxybutanoyl-[acyl-carrier protein] <=> But-2-enoyl-[acyl-carrier protein]. (3R)-3-Hydroxybutanoyl-[acyl-carrier protein] <=> But-2-enoyl-[acyl-carrier protein] + H2O (R04428, EC 2.3.1.-). Catalysed by fatty acid synthase, bacteria type: fasB.
4. But-2-enoyl-[acyl-carrier protein] <=> Butyryl-[acp]. Butyryl-[acp] + NAD+ <=> But-2-enoyl-[acyl-carrier protein] + NADH + H+ (R04429, EC 2.3.1.-). Catalysed by fatty acid synthase, bacteria type: fasB.
5. Butyryl-[acp] + Malonyl-[acyl-carrier protein] <=> 3-Oxohexanoyl-[acp]. Butyryl-[acp] + Malonyl-[acyl-carrier protein] <=> 3-Oxohexanoyl-[acp] + CO2 + Acyl-carrier protein (R04952, EC 2.3.1.-). Catalysed by fatty acid synthase, bacteria type: fasB.
6. 3-Oxohexanoyl-[acp] <=> (3R)-3-Hydroxyhexanoyl-[acyl-carrier protein]. (3R)-3-Hydroxyhexanoyl-[acyl-carrier protein] + NADP+ <=> 3-Oxohexanoyl-[acp] + NADPH + H+ (R04953, EC 1.1.1.100, 2.3.1.-). Catalysed by 3-oxoacyl-[acyl-carrier protein] reductase: CEPID_09160; fatty acid synthase, bacteria type: fasB.
7. (3R)-3-Hydroxyhexanoyl-[acyl-carrier protein] <=> trans-Hex-2-enoyl-[acp]. (3R)-3-Hydroxyhexanoyl-[acyl-carrier protein] <=> trans-Hex-2-enoyl-[acp] + H2O (R04954, EC 2.3.1.-). Catalysed by fatty acid synthase, bacteria type: fasB.
8. trans-Hex-2-enoyl-[acp] <=> Hexanoyl-[acp]. Hexanoyl-[acp] + NAD+ <=> trans-Hex-2-enoyl-[acp] + NADH + H+ (R04955, EC 2.3.1.-). Catalysed by fatty acid synthase, bacteria type: fasB.
9. Hexanoyl-[acp] + Malonyl-[acyl-carrier protein] <=> 3-Oxooctanoyl-[acp]. Hexanoyl-[acp] + Malonyl-[acyl-carrier protein] <=> 3-Oxooctanoyl-[acp] + CO2 + Acyl-carrier protein (R04957, EC 2.3.1.-). Catalysed by fatty acid synthase, bacteria type: fasB.
10. 3-Oxooctanoyl-[acp] <=> (3R)-3-Hydroxyoctanoyl-[acyl-carrier protein]. (3R)-3-Hydroxyoctanoyl-[acyl-carrier protein] + NADP+ <=> 3-Oxooctanoyl-[acp] + NADPH + H+ (R04536, EC 1.1.1.100, 2.3.1.-). Catalysed by 3-oxoacyl-[acyl-carrier protein] reductase: CEPID_09160; fatty acid synthase, bacteria type: fasB.
11. (3R)-3-Hydroxyoctanoyl-[acyl-carrier protein] <=> trans-Oct-2-enoyl-[acp]. (3R)-3-Hydroxyoctanoyl-[acyl-carrier protein] <=> trans-Oct-2-enoyl-[acp] + H2O (R04537, EC 2.3.1.-). Catalysed by fatty acid synthase, bacteria type: fasB.
12. trans-Oct-2-enoyl-[acp] <=> Octanoyl-[acp]. Octanoyl-[acp] + NAD+ <=> trans-Oct-2-enoyl-[acp] + NADH + H+ (R04958, EC 2.3.1.-). Catalysed by fatty acid synthase, bacteria type: fasB.
13. Octanoyl-[acp] + Malonyl-[acyl-carrier protein] <=> 3-Oxodecanoyl-[acp]. Octanoyl-[acp] + Malonyl-[acyl-carrier protein] <=> 3-Oxodecanoyl-[acp] + CO2 + Acyl-carrier protein (R04960, EC 2.3.1.-). Catalysed by fatty acid synthase, bacteria type: fasB.
14. 3-Oxodecanoyl-[acp] <=> (3R)-3-Hydroxydecanoyl-[acyl-carrier protein]. (3R)-3-Hydroxydecanoyl-[acyl-carrier protein] + NADP+ <=> 3-Oxodecanoyl-[acp] + NADPH (R04534, EC 1.1.1.100, 2.3.1.-). Catalysed by 3-oxoacyl-[acyl-carrier protein] reductase: CEPID_09160; fatty acid synthase, bacteria type: fasB.
15. (3R)-3-Hydroxydecanoyl-[acyl-carrier protein] <=> trans-Dec-2-enoyl-[acp]. (3R)-3-Hydroxydecanoyl-[acyl-carrier protein] <=> trans-Dec-2-enoyl-[acp] + H2O (R04535, EC 2.3.1.-). Catalysed by fatty acid synthase, bacteria type: fasB.
16. trans-Dec-2-enoyl-[acp] <=> Decanoyl-[acp]. Decanoyl-[acp] + NAD+ <=> trans-Dec-2-enoyl-[acp] + NADH + H+ (R04961, EC 2.3.1.-). Catalysed by fatty acid synthase, bacteria type: fasB.
17. Decanoyl-[acp] + Malonyl-[acyl-carrier protein] <=> 3-Oxododecanoyl-[acp]. Decanoyl-[acp] + Malonyl-[acyl-carrier protein] <=> 3-Oxododecanoyl-[acp] + CO2 + Acyl-carrier protein (R04963, EC 2.3.1.-). Catalysed by fatty acid synthase, bacteria type: fasB.
18. 3-Oxododecanoyl-[acp] <=> (3R)-3-Hydroxydodecanoyl-[acyl-carrier protein]. (3R)-3-Hydroxydodecanoyl-[acyl-carrier protein] + NADP+ <=> 3-Oxododecanoyl-[acp] + NADPH + H+ (R04964, EC 1.1.1.100, 2.3.1.-). Catalysed by 3-oxoacyl-[acyl-carrier protein] reductase: CEPID_09160; fatty acid synthase, bacteria type: fasB.
19. (3R)-3-Hydroxydodecanoyl-[acyl-carrier protein] <=> trans-Dodec-2-enoyl-[acp]. (3R)-3-Hydroxydodecanoyl-[acyl-carrier protein] <=> trans-Dodec-2-enoyl-[acp] + H2O (R04965, EC 2.3.1.-). Catalysed by fatty acid synthase, bacteria type: fasB.
20. trans-Dodec-2-enoyl-[acp] <=> Dodecanoyl-[acyl-carrier protein]. Dodecanoyl-[acyl-carrier protein] + NAD+ <=> trans-Dodec-2-enoyl-[acp] + NADH + H+ (R04724, EC 2.3.1.-). Catalysed by fatty acid synthase, bacteria type: fasB.
21. Dodecanoyl-[acyl-carrier protein] + Malonyl-[acyl-carrier protein] <=> 3-Oxotetradecanoyl-[acp]. Dodecanoyl-[acyl-carrier protein] + Malonyl-[acyl-carrier protein] <=> 3-Oxotetradecanoyl-[acp] + CO2 + Acyl-carrier protein (R04726, EC 2.3.1.-). Catalysed by fatty acid synthase, bacteria type: fasB.
22. 3-Oxotetradecanoyl-[acp] <=> (3R)-3-Hydroxytetradecanoyl-[acyl-carrier protein]. (3R)-3-Hydroxytetradecanoyl-[acyl-carrier protein] + NADP+ <=> 3-Oxotetradecanoyl-[acp] + NADPH + H+ (R04566, EC 1.1.1.100, 2.3.1.-). Catalysed by 3-oxoacyl-[acyl-carrier protein] reductase: CEPID_09160; fatty acid synthase, bacteria type: fasB.
23. (3R)-3-Hydroxytetradecanoyl-[acyl-carrier protein] <=> trans-Tetradec-2-enoyl-[acp]. (3R)-3-Hydroxytetradecanoyl-[acyl-carrier protein] <=> trans-Tetradec-2-enoyl-[acp] + H2O (R04568, EC 2.3.1.-). Catalysed by fatty acid synthase, bacteria type: fasB.
24. trans-Tetradec-2-enoyl-[acp] <=> Tetradecanoyl-[acp]. Tetradecanoyl-[acp] + NAD+ <=> trans-Tetradec-2-enoyl-[acp] + NADH + H+ (R04966, EC 2.3.1.-). Catalysed by fatty acid synthase, bacteria type: fasB.
25. Tetradecanoyl-[acp] + Malonyl-[acyl-carrier protein] <=> 3-Oxohexadecanoyl-[acp]. Tetradecanoyl-[acp] + Malonyl-[acyl-carrier protein] <=> 3-Oxohexadecanoyl-[acp] + CO2 + Acyl-carrier protein (R04968, EC 2.3.1.-). Catalysed by fatty acid synthase, bacteria type: fasB.
26. 3-Oxohexadecanoyl-[acp] <=> (3R)-3-Hydroxypalmitoyl-[acyl-carrier protein]. (3R)-3-Hydroxypalmitoyl-[acyl-carrier protein] + NADP+ <=> 3-Oxohexadecanoyl-[acp] + NADPH + H+ (R04543, EC 1.1.1.100, 2.3.1.-). Catalysed by 3-oxoacyl-[acyl-carrier protein] reductase: CEPID_09160; fatty acid synthase, bacteria type: fasB.
27. (3R)-3-Hydroxypalmitoyl-[acyl-carrier protein] <=> trans-Hexadec-2-enoyl-[acp]. (3R)-3-Hydroxypalmitoyl-[acyl-carrier protein] <=> trans-Hexadec-2-enoyl-[acp] + H2O (R04544, EC 2.3.1.-). Catalysed by fatty acid synthase, bacteria type: fasB.
28. trans-Hexadec-2-enoyl-[acp] <=> Hexadecanoyl-[acp]. Hexadecanoyl-[acp] + NAD+ <=> trans-Hexadec-2-enoyl-[acp] + NADH + H+ (R04969, EC 2.3.1.-). Catalysed by fatty acid synthase, bacteria type: fasB.

Citrate cycle (TCA cycle, Krebs cycle) (module M00009, complete in this genome):
1. Acetyl-CoA + Oxaloacetate <=> Citrate. Citrate + CoA <=> Acetyl-CoA + H2O + Oxaloacetate (R00351, EC 2.3.3.1). Catalysed by citrate synthase: gltA (CEPID_03695).
2. Citrate <=> Isocitrate. Citrate <=> cis-Aconitate + H2O (R01325, EC 4.2.1.3). Catalysed by aconitate hydratase: acn (CEPID_06610). Then: Isocitrate <=> cis-Aconitate + H2O (R01900, EC 4.2.1.3). Catalysed by aconitate hydratase: acn. Alternatively: Citrate <=> Isocitrate (R01324, EC 4.2.1.3). Catalysed by aconitate hydratase: acn.
3. Isocitrate <=> 2-Oxoglutarate. Isocitrate + NADP+ <=> Oxalosuccinate + NADPH + H+ (R01899, EC 1.1.1.42). Catalysed by isocitrate dehydrogenase: icd (CEPID_02740). Then: Oxalosuccinate <=> 2-Oxoglutarate + CO2 (R00268, EC 1.1.1.42). Catalysed by isocitrate dehydrogenase: icd. Alternatively: Isocitrate + NADP+ <=> 2-Oxoglutarate + CO2 + NADPH + H+ (R00267, EC 1.1.1.42). Catalysed by isocitrate dehydrogenase: icd.
4. 2-Oxoglutarate + Enzyme N6-(lipoyl)lysine => [Dihydrolipoyllysine-residue succinyltransferase] S-succinyldihydrolipoyllysine. 2-Oxoglutarate + Thiamin diphosphate <=> 3-Carboxy-1-hydroxypropyl-ThPP + CO2 (R00621, EC 1.2.4.2). Catalysed by multifunctional 2-oxoglutarate metabolism enzyme: odhA (CEPID_04830). Then: 3-Carboxy-1-hydroxypropyl-ThPP + Enzyme N6-(lipoyl)lysine <=> [Dihydrolipoyllysine-residue succinyltransferase] S-succinyldihydrolipoyllysine + Thiamin diphosphate (R03316, EC 1.2.4.2). Catalysed by multifunctional 2-oxoglutarate metabolism enzyme: odhA. Alternatively: 2-Oxoglutarate + Enzyme N6-(lipoyl)lysine <=> [Dihydrolipoyllysine-residue succinyltransferase] S-succinyldihydrolipoyllysine + CO2 (R01700, EC 1.2.4.2). Catalysed by multifunctional 2-oxoglutarate metabolism enzyme: odhA.
5. [Dihydrolipoyllysine-residue succinyltransferase] S-succinyldihydrolipoyllysine => Succinyl-CoA + Enzyme N6-(dihydrolipoyl)lysine. Succinyl-CoA + Enzyme N6-(dihydrolipoyl)lysine <=> CoA + [Dihydrolipoyllysine-residue succinyltransferase] S-succinyldihydrolipoyllysine (R02570, EC 2.3.1.61). Catalysed by multifunctional 2-oxoglutarate metabolism enzyme: odhA.
6. Enzyme N6-(dihydrolipoyl)lysine <=> Enzyme N6-(lipoyl)lysine. Enzyme N6-(dihydrolipoyl)lysine + NAD+ <=> Enzyme N6-(lipoyl)lysine + NADH + H+ (R07618, EC 1.8.1.4). Catalysed by dihydrolipoyl dehydrogenase: lpd (CEPID_11240).
7. Succinyl-CoA <=> Succinate. ATP + Succinate + CoA <=> ADP + Orthophosphate + Succinyl-CoA (R00405, EC 6.2.1.5). Catalysed by succinyl-CoA synthetase alpha subunit: sucD (CEPID_00430); succinyl-CoA synthetase beta subunit: sucC (CEPID_00425). Alternatively: Succinyl-CoA + Acetate <=> Acetyl-CoA + Succinate (R10343, EC 2.8.3.18). Catalysed by succinyl-CoA:acetate CoA-transferase: cat1 (CEPID_10335).
8. Succinate <=> Fumarate. Quinone + Succinate <=> Hydroquinone + Fumarate (R02164, EC 1.3.5.1). Catalysed by succinate dehydrogenase flavoprotein subunit: sdhA (CEPID_11225); succinate dehydrogenase iron-sulfur subunit: CEPID_11220; succinate dehydrogenase cytochrome b subunit: sdhC (CEPID_11230).
9. Fumarate <=> (S)-Malate. (S)-Malate <=> Fumarate + H2O (R01082, EC 4.2.1.2). Catalysed by fumarate hydratase, class II: fumC (CEPID_04485).
10. (S)-Malate <=> Oxaloacetate. (S)-Malate + NAD+ <=> Oxaloacetate + NADH + H+ (R00342, EC 1.1.1.37). Catalysed by malate dehydrogenase: mdh (CEPID_09730). Alternatively: (S)-Malate + Quinone <=> Oxaloacetate + Hydroquinone (R00361, EC 1.1.5.4). Catalysed by malate dehydrogenase (quinone): mqo (CEPID_07705).

Tetrahydrofolate biosynthesis, GTP => THF (module M00126, complete in this genome):
1. GTP <=> Formamidopyrimidine nucleoside triphosphate. GTP + H2O <=> Formamidopyrimidine nucleoside triphosphate (R00428, EC 3.5.4.16). Catalysed by GTP cyclohydrolase IA: folE (CEPID_10805).
2. Formamidopyrimidine nucleoside triphosphate <=> 2,5-Diaminopyrimidine nucleoside triphosphate. Formamidopyrimidine nucleoside triphosphate + H2O <=> 2,5-Diaminopyrimidine nucleoside triphosphate + Formate (R05046, EC 3.5.4.16). Catalysed by GTP cyclohydrolase IA: folE.
3. 2,5-Diaminopyrimidine nucleoside triphosphate <=> 2,5-Diamino-6-(5'-triphosphoryl-3',4'-trihydroxy-2'-oxopentyl)-amino-4-oxopyrimidine (R05048, EC 3.5.4.16). Catalysed by GTP cyclohydrolase IA: folE.
4. 2,5-Diamino-6-(5'-triphosphoryl-3',4'-trihydroxy-2'-oxopentyl)-amino-4-oxopyrimidine <=> 7,8-Dihydroneopterin 3'-triphosphate. 7,8-Dihydroneopterin 3'-triphosphate + H2O <=> 2,5-Diamino-6-(5'-triphosphoryl-3',4'-trihydroxy-2'-oxopentyl)-amino-4-oxopyrimidine (R04639, EC 3.5.4.16). Catalysed by GTP cyclohydrolase IA: folE.
5. 7,8-Dihydroneopterin 3'-triphosphate <=> Dihydroneopterin phosphate. Reaction R04638. No gene is listed for this step.
6. Dihydroneopterin phosphate <=> 7,8-Dihydroneopterin. Reaction R04621. No gene is listed for this step.
* Alternative to steps 5-6: 7,8-Dihydroneopterin 3'-triphosphate <=> 7,8-Dihydroneopterin. 7,8-Dihydroneopterin 3'-triphosphate + 3 H2O <=> 7,8-Dihydroneopterin + 3 Orthophosphate (R04620, EC 3.1.3.1). Catalysed by alkaline phosphatase D: CEPID_10740, CEPID_11800.
7. 7,8-Dihydroneopterin <=> 6-(Hydroxymethyl)-7,8-dihydropterin. 7,8-Dihydroneopterin <=> Glycolaldehyde + 6-(Hydroxymethyl)-7,8-dihydropterin (R03504, EC 4.1.2.25). Catalysed by 7,8-dihydroneopterin aldolase/epimerase/oxygenase: folB (CEPID_10795).
8. 6-(Hydroxymethyl)-7,8-dihydropterin <=> 6-Hydroxymethyl-7,8-dihydropterin diphosphate. ATP + 6-(Hydroxymethyl)-7,8-dihydropterin <=> AMP + 6-Hydroxymethyl-7,8-dihydropterin diphosphate (R03503, EC 2.7.6.3). Catalysed by 2-amino-4-hydroxy-6-hydroxymethyldihydropteridine diphosphokinase: CEPID_10790.
9. From the product of step 7: 6-(Hydroxymethyl)-7,8-dihydropterin <=> Dihydropteroate. 6-(Hydroxymethyl)-7,8-dihydropterin + 4-Aminobenzoate <=> Dihydropteroate + H2O (R03066, EC 2.5.1.15). Catalysed by dihydropteroate synthase: folP1 (CEPID_10800).
10. From the product of step 8: 6-Hydroxymethyl-7,8-dihydropterin diphosphate <=> Dihydropteroate. 6-Hydroxymethyl-7,8-dihydropterin diphosphate + 4-Aminobenzoate <=> Diphosphate + Dihydropteroate (R03067, EC 2.5.1.15). Catalysed by dihydropteroate synthase: folP1.
11. Dihydropteroate <=> Dihydrofolate. ATP + Dihydropteroate + L-Glutamate <=> ADP + Orthophosphate + Dihydrofolate (R02237, EC 6.3.2.12, 6.3.2.17). Catalysed by dihydrofolate synthase / folylpolyglutamate synthase: folC (CEPID_09715).
12. Dihydrofolate <=> Tetrahydrofolate. Tetrahydrofolate + NAD+ <=> Dihydrofolate + NADH + H+ (R00936, EC 1.5.1.3). Catalysed by dihydrofolate reductase: CEPID_03785. Alternatively: Tetrahydrofolate + NADP+ <=> Dihydrofolate + NADPH + H+ (R00939, EC 1.5.1.3). Catalysed by dihydrofolate reductase: CEPID_03785.

De novo purine biosynthesis, PRPP + glutamine => IMP (module M00048, complete in this genome):
1. 5-Phospho-alpha-D-ribose 1-diphosphate + L-Glutamine <=> 5-Phosphoribosylamine. 5-Phosphoribosylamine + Diphosphate + L-Glutamate <=> L-Glutamine + 5-Phospho-alpha-D-ribose 1-diphosphate + H2O (R01072, EC 2.4.2.14). Catalysed by amidophosphoribosyltransferase: purF (CEPID_10415).
2. 5-Phosphoribosylamine <=> 5'-Phosphoribosylglycinamide. ATP + 5-Phosphoribosylamine + Glycine <=> ADP + Orthophosphate + 5'-Phosphoribosylglycinamide (R04144, EC 6.3.4.13). Catalysed by phosphoribosylamine---glycine ligase: purD (CEPID_10525).
3. 5'-Phosphoribosylglycinamide <=> 5'-Phosphoribosyl-N-formylglycinamide. 10-Formyltetrahydrofolate + 5'-Phosphoribosylglycinamide <=> Tetrahydrofolate + 5'-Phosphoribosyl-N-formylglycinamide (R04325, EC 2.1.2.2). Catalysed by phosphoribosylglycinamide formyltransferase 1: purN (CEPID_03880). Alternatively: Formate + ATP + 5'-Phosphoribosylglycinamide <=> ADP + Orthophosphate + 5'-Phosphoribosyl-N-formylglycinamide (R06974, EC 6.3.1.21). Catalysed by phosphoribosylglycinamide formyltransferase 2: purT (CEPID_01660).
4. 5'-Phosphoribosyl-N-formylglycinamide <=> 2-(Formamido)-N1-(5'-phosphoribosyl)acetamidine. ATP + 5'-Phosphoribosyl-N-formylglycinamide + L-Glutamine + H2O <=> ADP + Orthophosphate + 2-(Formamido)-N1-(5'-phosphoribosyl)acetamidine + L-Glutamate (R04463, EC 6.3.5.3). Catalysed by phosphoribosylformylglycinamidine synthase: CEPID_03545.
5. 2-(Formamido)-N1-(5'-phosphoribosyl)acetamidine <=> Aminoimidazole ribotide. ATP + 2-(Formamido)-N1-(5'-phosphoribosyl)acetamidine <=> ADP + Orthophosphate + Aminoimidazole ribotide (R04208, EC 6.3.3.1). Catalysed by phosphoribosylformylglycinamidine cyclo-ligase: purM (CEPID_10410).
6. Aminoimidazole ribotide <=> 5-Carboxyamino-1-(5-phospho-D-ribosyl)imidazole. ATP + Aminoimidazole ribotide + HCO3- <=> ADP + Orthophosphate + 5-Carboxyamino-1-(5-phospho-D-ribosyl)imidazole (R07404, EC 6.3.4.18). Catalysed by 5-(carboxyamino)imidazole ribonucleotide synthase: purK (CEPID_03035).
7. 5-Carboxyamino-1-(5-phospho-D-ribosyl)imidazole <=> 1-(5-Phospho-D-ribosyl)-5-amino-4-imidazolecarboxylate (R07405, EC 5.4.99.18). Catalysed by 5-(carboxyamino)imidazole ribonucleotide mutase: purE (CEPID_03050).
8. 1-(5-Phospho-D-ribosyl)-5-amino-4-imidazolecarboxylate <=> 1-(5'-Phosphoribosyl)-5-amino-4-(N-succinocarboxamide)-imidazole. ATP + 1-(5-Phospho-D-ribosyl)-5-amino-4-imidazolecarboxylate + L-Aspartate <=> ADP + Orthophosphate + 1-(5'-Phosphoribosyl)-5-amino-4-(N-succinocarboxamide)-imidazole (R04591, EC 6.3.2.6). Catalysed by phosphoribosylaminoimidazole-succinocarboxamide synthase: purC (CEPID_10505).
9. 1-(5'-Phosphoribosyl)-5-amino-4-(N-succinocarboxamide)-imidazole <=> 1-(5'-Phosphoribosyl)-5-amino-4-imidazolecarboxamide. 1-(5'-Phosphoribosyl)-5-amino-4-(N-succinocarboxamide)-imidazole <=> Fumarate + 1-(5'-Phosphoribosyl)-5-amino-4-imidazolecarboxamide (R04559, EC 4.3.2.2). Catalysed by adenylosuccinate lyase: purB (CEPID_10510).
10. 1-(5'-Phosphoribosyl)-5-amino-4-imidazolecarboxamide <=> 1-(5'-Phosphoribosyl)-5-formamido-4-imidazolecarboxamide. 10-Formyltetrahydrofolate + 1-(5'-Phosphoribosyl)-5-amino-4-imidazolecarboxamide <=> Tetrahydrofolate + 1-(5'-Phosphoribosyl)-5-formamido-4-imidazolecarboxamide (R04560, EC 2.1.2.3). Catalysed by phosphoribosylaminoimidazolecarboxamide formyltransferase / IMP cyclohydrolase: purH (CEPID_03885).
11. 1-(5'-Phosphoribosyl)-5-formamido-4-imidazolecarboxamide <=> IMP. IMP + H2O <=> 1-(5'-Phosphoribosyl)-5-formamido-4-imidazolecarboxamide (R01127, EC 3.5.4.10). Catalysed by phosphoribosylaminoimidazolecarboxamide formyltransferase / IMP cyclohydrolase: purH.

Pentose phosphate pathway (Pentose phosphate cycle) (module M00004, complete in this genome):
1. beta-D-Glucose 6-phosphate <=> D-Glucono-1,5-lactone 6-phosphate. beta-D-Glucose 6-phosphate + NADP+ <=> D-Glucono-1,5-lactone 6-phosphate + NADPH + H+ (R02736, EC 1.1.1.363, 1.1.1.49). Catalysed by glucose-6-phosphate 1-dehydrogenase: zwf (CEPID_06740). Alternatively: beta-D-Glucose 6-phosphate + NAD+ <=> D-Glucono-1,5-lactone 6-phosphate + NADH + H+ (R10907, EC 1.1.1.363). Catalysed by glucose-6-phosphate 1-dehydrogenase: zwf.
2. D-Glucono-1,5-lactone 6-phosphate <=> 6-Phospho-D-gluconate. D-Glucono-1,5-lactone 6-phosphate + H2O <=> 6-Phospho-D-gluconate (R02035, EC 3.1.1.31). Catalysed by 6-phosphogluconolactonase: pgl (CEPID_06750).
3. 6-Phospho-D-gluconate <=> D-Ribulose 5-phosphate. 6-Phospho-D-gluconate + NADP+ <=> D-Ribulose 5-phosphate + CO2 + NADPH + H+ (R01528, EC 1.1.1.44). Catalysed by 6-phosphogluconate dehydrogenase: CEPID_06175. Alternatively: 6-Phospho-D-gluconate + NAD+ <=> D-Ribulose 5-phosphate + CO2 + NADH + H+ (R10221, EC 1.1.1.343). Catalysed by 6-phosphogluconate dehydrogenase: CEPID_06175.
4. D-Ribulose 5-phosphate <=> D-Xylulose 5-phosphate (R01529, EC 5.1.3.1). Catalysed by ribulose-phosphate 3-epimerase: rpe (CEPID_06820).
5. From the product of step 3: D-Ribulose 5-phosphate <=> D-Ribose 5-phosphate. D-Ribose 5-phosphate <=> D-Ribulose 5-phosphate (R01056, EC 5.3.1.6). Catalysed by ribose 5-phosphate isomerase B: rpiB (CEPID_09790).
6. D-Ribose 5-phosphate + D-Xylulose 5-phosphate <=> Sedoheptulose 7-phosphate + D-Glyceraldehyde 3-phosphate. Sedoheptulose 7-phosphate + D-Glyceraldehyde 3-phosphate <=> D-Ribose 5-phosphate + D-Xylulose 5-phosphate (R01641, EC 2.2.1.1). Catalysed by transketolase: CEPID_06230, CEPID_06235, tkt (CEPID_06730).
7. Sedoheptulose 7-phosphate + D-Glyceraldehyde 3-phosphate <=> D-Erythrose 4-phosphate + D-Fructose 6-phosphate (R08575, EC 2.2.1.2). Catalysed by transaldolase: tal (CEPID_06735).
8. D-Erythrose 4-phosphate + D-Xylulose 5-phosphate <=> D-Fructose 6-phosphate + D-Glyceraldehyde 3-phosphate. D-Fructose 6-phosphate + D-Glyceraldehyde 3-phosphate <=> D-Erythrose 4-phosphate + D-Xylulose 5-phosphate (R01067, EC 2.2.1.1). Catalysed by transketolase: CEPID_06230, CEPID_06235, tkt.
9. D-Fructose 6-phosphate <=> alpha-D-Glucose 6-phosphate. alpha-D-Glucose 6-phosphate <=> D-Fructose 6-phosphate (R13199, EC 5.3.1.9). Catalysed by glucose-6-phosphate isomerase: pgi (CEPID_03855).
10. alpha-D-Glucose 6-phosphate <=> beta-D-Glucose 6-phosphate (R02739, EC 5.3.1.9). Catalysed by glucose-6-phosphate isomerase: pgi.

Valine/isoleucine biosynthesis, pyruvate => valine / 2-oxobutanoate => isoleucine (module M00019, complete in this genome):
1. Pyruvate <=> (S)-2-Acetolactate. (S)-2-Acetolactate + CO2 <=> 2 Pyruvate (R00226, EC 2.2.1.6). Catalysed by acetolactate synthase I/II/III large subunit: ilvB (CEPID_05410); acetolactate synthase I/III small subunit: ilvH (CEPID_05415).
2. (S)-2-Acetolactate <=> 3-Hydroxy-3-methyl-2-oxobutanoic acid (R05071, EC 1.1.1.86). Catalysed by ketol-acid reductoisomerase: ilvC (CEPID_05420).
3. 3-Hydroxy-3-methyl-2-oxobutanoic acid => (R)-2,3-Dihydroxy-3-methylbutanoate. (R)-2,3-Dihydroxy-3-methylbutanoate + NADP+ <=> 3-Hydroxy-3-methyl-2-oxobutanoic acid + NADPH + H+ (R04440, EC 1.1.1.86). Catalysed by ketol-acid reductoisomerase: ilvC.
* Alternative to steps 2-3: (S)-2-Acetolactate => (R)-2,3-Dihydroxy-3-methylbutanoate. (R)-2,3-Dihydroxy-3-methylbutanoate + NADP+ <=> (S)-2-Acetolactate + NADPH + H+ (R04439, EC 1.1.1.86). Catalysed by ketol-acid reductoisomerase: ilvC.
4. (R)-2,3-Dihydroxy-3-methylbutanoate <=> 3-Methyl-2-oxobutanoic acid. (R)-2,3-Dihydroxy-3-methylbutanoate <=> 3-Methyl-2-oxobutanoic acid + H2O (R04441, EC 4.2.1.9). Catalysed by dihydroxy-acid dehydratase: ilvD1 (CEPID_05400).
5. 3-Methyl-2-oxobutanoic acid <=> L-Valine. L-Valine + 2-Oxoglutarate <=> 3-Methyl-2-oxobutanoic acid + L-Glutamate (R01214, EC 2.6.1.42). Catalysed by branched-chain amino acid aminotransferase: ilvE (CEPID_08545).
6. New starting compound: 2-Oxobutanoate <=> (S)-2-Aceto-2-hydroxybutanoate. Pyruvate + 2-Oxobutanoate <=> (S)-2-Aceto-2-hydroxybutanoate + CO2 (R08648, EC 2.2.1.6). Catalysed by acetolactate synthase I/II/III large subunit: ilvB; acetolactate synthase I/III small subunit: ilvH.
7. (S)-2-Aceto-2-hydroxybutanoate <=> (R)-3-Hydroxy-3-methyl-2-oxopentanoate (R05069, EC 1.1.1.86). Catalysed by ketol-acid reductoisomerase: ilvC.
8. (R)-3-Hydroxy-3-methyl-2-oxopentanoate => (R)-2,3-Dihydroxy-3-methylpentanoate. (R)-2,3-Dihydroxy-3-methylpentanoate + NADP+ <=> (R)-3-Hydroxy-3-methyl-2-oxopentanoate + NADPH + H+ (R05068, EC 1.1.1.86). Catalysed by ketol-acid reductoisomerase: ilvC.
9. (R)-2,3-Dihydroxy-3-methylpentanoate <=> (S)-3-Methyl-2-oxopentanoic acid. (R)-2,3-Dihydroxy-3-methylpentanoate <=> (S)-3-Methyl-2-oxopentanoic acid + H2O (R05070, EC 4.2.1.9). Catalysed by dihydroxy-acid dehydratase: ilvD1.
10. (S)-3-Methyl-2-oxopentanoic acid <=> L-Isoleucine. L-Isoleucine + 2-Oxoglutarate <=> (S)-3-Methyl-2-oxopentanoic acid + L-Glutamate (R02199, EC 2.6.1.42). Catalysed by branched-chain amino acid aminotransferase: ilvE.

Glycolysis (Embden-Meyerhof pathway), glucose => pyruvate (module M00001, complete in this genome):
1. alpha-D-Glucose <=> alpha-D-Glucose 6-phosphate. ATP + alpha-D-Glucose <=> ADP + alpha-D-Glucose 6-phosphate (R01786, EC 2.7.1.2). Catalysed by glucokinase: CEPID_08465, CEPID_10015. Alternatively: Polyphosphate + alpha-D-Glucose <=> Polyphosphate + alpha-D-Glucose 6-phosphate (R02189, EC 2.7.1.63). Catalysed by polyphosphate glucokinase: ppgK (CEPID_07285).
2. alpha-D-Glucose 6-phosphate <=> D-Fructose 6-phosphate. Reaction R13199 (pgi), as in step 9 of module M00004.
3. D-Fructose 6-phosphate <=> D-Fructose 1,6-bisphosphate. ATP + D-Fructose 6-phosphate <=> ADP + D-Fructose 1,6-bisphosphate (R00756, EC 2.7.1.11). Catalysed by ATP-dependent phosphofructokinase / diphosphate-dependent phosphofructokinase: pfkA (CEPID_05350).
4. D-Fructose 1,6-bisphosphate <=> Glycerone phosphate + D-Glyceraldehyde 3-phosphate (R01068, EC 4.1.2.13). Catalysed by fructose-bisphosphate aldolase, class II: fba (CEPID_01585).
5. Glycerone phosphate <=> D-Glyceraldehyde 3-phosphate. D-Glyceraldehyde 3-phosphate <=> Glycerone phosphate (R01015, EC 5.3.1.1). Catalysed by triosephosphate isomerase (TIM): tpiA (CEPID_06760).
6. D-Glyceraldehyde 3-phosphate <=> 3-Phospho-D-glyceroyl phosphate. D-Glyceraldehyde 3-phosphate + Orthophosphate + NAD+ <=> 3-Phospho-D-glyceroyl phosphate + NADH + H+ (R01061, EC 1.2.1.12). Catalysed by glyceraldehyde 3-phosphate dehydrogenase (phosphorylating): CEPID_04215, gap (CEPID_06770).
7. 3-Phospho-D-glyceroyl phosphate <=> 3-Phospho-D-glycerate. ATP + 3-Phospho-D-glycerate <=> ADP + 3-Phospho-D-glyceroyl phosphate (R01512, EC 2.7.2.3). Catalysed by phosphoglycerate kinase: pgk (CEPID_06765).
8. 3-Phospho-D-glycerate <=> 2-Phospho-D-glycerate. 2-Phospho-D-glycerate <=> 3-Phospho-D-glycerate (R01518, EC 5.4.2.11). Catalysed by 2,3-bisphosphoglycerate-dependent phosphoglycerate mutase: gpmA (CEPID_11155).
9. 2-Phospho-D-glycerate <=> Phosphoenolpyruvate. 2-Phospho-D-glycerate <=> Phosphoenolpyruvate + H2O (R00658, EC 4.2.1.11). Catalysed by enolase 1/2/3: eno (CEPID_04320).
10. Phosphoenolpyruvate <=> Pyruvate. ATP + Pyruvate <=> ADP + Phosphoenolpyruvate (R00200, EC 2.7.1.40). Catalysed by pyruvate kinase: pyk (CEPID_08055), CEPID_11790.

Histidine biosynthesis, PRPP => histidine (module M00026, complete in this genome):
1. 5-Phospho-alpha-D-ribose 1-diphosphate <=> 1-(5-Phospho-D-ribosyl)-ATP. 1-(5-Phospho-D-ribosyl)-ATP + Diphosphate <=> ATP + 5-Phospho-alpha-D-ribose 1-diphosphate (R01071, EC 2.4.2.17). Catalysed by ATP phosphoribosyltransferase: hisG (CEPID_06470).
2. 1-(5-Phospho-D-ribosyl)-ATP <=> Phosphoribosyl-AMP. 1-(5-Phospho-D-ribosyl)-ATP + H2O <=> Phosphoribosyl-AMP + Diphosphate (R04035, EC 3.6.1.31). Catalysed by phosphoribosyl-ATP pyrophosphohydrolase: CEPID_06475.
3. Phosphoribosyl-AMP <=> 5-(5-Phospho-D-ribosylaminoformimino)-1-(5-phosphoribosyl)-imidazole-4-carboxamide. Phosphoribosyl-AMP + H2O <=> 5-(5-Phospho-D-ribosylaminoformimino)-1-(5-phosphoribosyl)-imidazole-4-carboxamide (R04037, EC 3.5.4.19). Catalysed by phosphoribosyl-AMP cyclohydrolase: hisI (CEPID_08075).
4. 5-(5-Phospho-D-ribosylaminoformimino)-1-(5-phosphoribosyl)-imidazole-4-carboxamide <=> N-(5'-Phospho-D-1'-ribulosylformimino)-5-amino-1-(5''-phospho-D-ribosyl)-4-imidazolecarboxamide (R04640, EC 5.3.1.16). Catalysed by phosphoribosyl isomerase A: hisA (CEPID_08090).
5. N-(5'-Phospho-D-1'-ribulosylformimino)-5-amino-1-(5''-phospho-D-ribosyl)-4-imidazolecarboxamide <=> D-erythro-1-(Imidazol-4-yl)glycerol 3-phosphate. N-(5'-Phospho-D-1'-ribulosylformimino)-5-amino-1-(5''-phospho-D-ribosyl)-4-imidazolecarboxamide + L-Glutamine <=> D-erythro-1-(Imidazol-4-yl)glycerol 3-phosphate + 1-(5'-Phosphoribosyl)-5-amino-4-imidazolecarboxamide + L-Glutamate (R04558, EC 4.3.2.10). Catalysed by imidazole glycerol-phosphate synthase subunit HisF: hisF (CEPID_08080); imidazole glycerol-phosphate synthase subunit HisH: hisH (CEPID_08095).
6. D-erythro-1-(Imidazol-4-yl)glycerol 3-phosphate <=> 3-(Imidazol-4-yl)-2-oxopropyl phosphate. D-erythro-1-(Imidazol-4-yl)glycerol 3-phosphate <=> 3-(Imidazol-4-yl)-2-oxopropyl phosphate + H2O (R03457, EC 4.2.1.19). Catalysed by imidazoleglycerol-phosphate dehydratase: hisB (CEPID_08110).
7. 3-(Imidazol-4-yl)-2-oxopropyl phosphate <=> L-Histidinol phosphate. L-Histidinol phosphate + 2-Oxoglutarate <=> 3-(Imidazol-4-yl)-2-oxopropyl phosphate + L-Glutamate (R03243, EC 2.6.1.9). Catalysed by histidinol-phosphate aminotransferase: hisC (CEPID_08115), CEPID_08775, pat (CEPID_09210).
8. L-Histidinol phosphate <=> L-Histidinol. L-Histidinol phosphate + H2O <=> L-Histidinol + Orthophosphate (R03013, EC 3.1.3.15). Catalysed by histidinol-phosphatase: hisN (CEPID_03500).
9. L-Histidinol <=> L-Histidinal. L-Histidinol + NAD+ <=> L-Histidinal + NADH + H+ (R03012, EC 1.1.1.23). Catalysed by histidinol dehydrogenase: hisD (CEPID_08120).
10. L-Histidinal <=> L-Histidine. L-Histidinal + H2O + NAD+ <=> L-Histidine + NADH + H+ (R01163, EC 1.1.1.23). Catalysed by histidinol dehydrogenase: hisD.
